One subsystem of Gut microbiome atlas model msp_0263, a genome-scale metabolic model of Bifidobacterium adolescentis (metagenomic species pangenome msp_0263): 3 reactions.
The model file names no subsystems; reactions are grouped by the subsystem or pathway that their identifiers have in BiGG, VMH, KEGG or MetaCyc, so a group may be only a fragment of its pathway.

- H2O + ATP + H+ + Ethyne + Reducedferredoxin <-> ADP + Phosphate + Ethylene + Oxidizedferredoxin in the cytosol. rxn06926 (EC 1.18.6.1), no gene assigned.
- NAD + trans-3-Chloro-2-propene-1-ol <-> NADH + H+ + 3-Chloroallyl aldehyde in the cytosol. trans-3-Chloro-2-propene-1-ol:NAD+ oxidoreductase (EC 1.1.1.1), no gene assigned.
- NAD + cis-3-Chloro-2-propene-1-ol <-> NADH + H+ + cis-3-Chloroallyl aldehyde in the cytosol. cis-3-Chloro-2-propene-1-ol:NAD+ oxidoreductase (EC 1.1.1.1), no gene assigned.

Subsystem: Chloroalkane and chloroalkene degradation